# Porphyrin metabolism - Thalassolituus oleivorans R6-15
KEGG pathway tor00860
Organism: Thalassolituus oleivorans R6-15 (Prokaryotes > Bacteria > other Gammaproteobacteria > Thalassolituus)
Projected from a reference pathway through KEGG orthologs, so not all of it need apply to this organism.
Class: Metabolism > Metabolism of cofactors and vitamins

Porphyrins are a group of chemical compounds with the backbone ring structure consisting of four linked pyrrole units. Metal complexes of porphyrins, as well as those of corrinoids with the one-carbon shorter ring structure, play important biological roles. They include iron-containing heme, magnesium-containing chlorophyll, nickel-containing coenzyme F430 and cobalt-containing cobamide (such as vitamin B12 coenzyme) as shown in this map.

## Heme biosynthesis, plants and bacteria, glutamate => heme (module M00121, complete in this genome)
1) L-Glutamate => L-Glutamyl-tRNA(Glu). tRNA(Glu) + L-Glutamate + ATP <=> L-Glutamyl-tRNA(Glu) + Diphosphate + AMP (R05578, EC 6.1.1.17). Catalysed by glutamyl-tRNA synthetase: R615_08095.
2) L-Glutamyl-tRNA(Glu) => (S)-4-Amino-5-oxopentanoate. L-Glutamyl-tRNA(Glu) + NADPH + H+ <=> (S)-4-Amino-5-oxopentanoate + tRNA(Glu) + NADP+ (R04109, EC 1.2.1.70). Catalysed by glutamyl-tRNA reductase: R615_13240.
3) (S)-4-Amino-5-oxopentanoate => 5-Aminolevulinate. 5-Aminolevulinate <=> (S)-4-Amino-5-oxopentanoate (R02272, EC 5.4.3.8). Catalysed by glutamate-1-semialdehyde 2,1-aminomutase: R615_01435.
4) 5-Aminolevulinate => Porphobilinogen. 2 5-Aminolevulinate <=> Porphobilinogen + 2 H2O (R00036, EC 4.2.1.24). Catalysed by porphobilinogen synthase: R615_16650.
5) Porphobilinogen => Hydroxymethylbilane. 4 Porphobilinogen + H2O <=> Hydroxymethylbilane + 4 Ammonia (R00084, EC 2.5.1.61). Catalysed by hydroxymethylbilane synthase: R615_17205.
6) Hydroxymethylbilane => Uroporphyrinogen III. Hydroxymethylbilane <=> Uroporphyrinogen III + H2O (R03165, EC 4.2.1.75). Catalysed by uroporphyrinogen-III synthase: R615_17200.
7) Uroporphyrinogen III => Coproporphyrinogen III. Uroporphyrinogen III <=> Coproporphyrinogen III + 4 CO2 (R03197, EC 4.1.1.37). Catalysed by uroporphyrinogen decarboxylase: hemE (R615_15210).
8) Coproporphyrinogen III => Protoporphyrinogen IX. Coproporphyrinogen III + Oxygen <=> Protoporphyrinogen IX + 2 CO2 + 2 H2O (R03220, EC 1.3.3.3). Catalysed by coproporphyrinogen III oxidase: R615_00580. Alternatively: Coproporphyrinogen III + 2 S-Adenosyl-L-methionine <=> Protoporphyrinogen IX + 2 CO2 + 2 L-Methionine + 2 5'-Deoxyadenosine (R06895, EC 1.3.98.3). Catalysed by oxygen-independent coproporphyrinogen III oxidase: R615_12100.
9) Protoporphyrinogen IX => Protoporphyrin. Protoporphyrinogen IX + 3 Acceptor <=> Protoporphyrin + 3 Reduced acceptor (R12605, EC 1.3.99.-). Catalysed by protoporphyrinogen IX oxidase: R615_01440.
10) Protoporphyrin => Heme. Protoporphyrin + Fe2+ <=> Heme + 2 H+ (R00310, EC 4.98.1.1). Catalysed by protoporphyrin/coproporphyrin ferrochelatase: R615_12980.

## Siroheme biosynthesis, glutamyl-tRNA => siroheme (module M00846, complete in this genome)
1) L-Glutamyl-tRNA(Glu) => (S)-4-Amino-5-oxopentanoate. Reaction R04109 (R615_13240), as in step 2 of module M00121.
2) (S)-4-Amino-5-oxopentanoate => 5-Aminolevulinate. Reaction R02272 (R615_01435), as in step 3 of module M00121.
3) 5-Aminolevulinate => Porphobilinogen. Reaction R00036 (R615_16650), as in step 4 of module M00121.
4) Porphobilinogen => Hydroxymethylbilane. Reaction R00084 (R615_17205), as in step 5 of module M00121.
5) Hydroxymethylbilane => Uroporphyrinogen III. Reaction R03165 (R615_17200), as in step 6 of module M00121.
6) Uroporphyrinogen III => Precorrin 2. 2 S-Adenosyl-L-methionine + Uroporphyrinogen III <=> 2 S-Adenosyl-L-homocysteine + Precorrin 2 (R03194, EC 2.1.1.107). Catalysed by uroporphyrin-III C-methyltransferase / precorrin-2 dehydrogenase / sirohydrochlorin ferrochelatase: R615_08685; uroporphyrin-III C-methyltransferase: R615_10260; uroporphyrin-III C-methyltransferase: R615_17195.
7) Precorrin 2 => Sirohydrochlorin. Precorrin 2 + NAD+ <=> Sirohydrochlorin + NADH + H+ (R03947, EC 1.3.1.76). Catalysed by uroporphyrin-III C-methyltransferase / precorrin-2 dehydrogenase / sirohydrochlorin ferrochelatase: R615_08685.
8) Sirohydrochlorin => Siroheme. Siroheme + 2 H+ <=> Fe2+ + Sirohydrochlorin (R02864, EC 4.99.1.4). Catalysed by uroporphyrin-III C-methyltransferase / precorrin-2 dehydrogenase / sirohydrochlorin ferrochelatase: R615_08685.

## Cobalamin biosynthesis, cobyrinate a,c-diamide => cobalamin (module M00122, partly present)
1) Cob(II)yrinate a,c diamide => Adenosyl cobyrinate a,c diamide. 2 ATP + 2 Cob(II)yrinate a,c diamide + [Reduced NADPH---hemoprotein reductase] <=> 2 Triphosphate + 2 Adenosyl cobyrinate a,c diamide + [Oxidized NADPH---hemoprotein reductase] (R12184, EC 2.5.1.17). Catalysed by cob(I)alamin adenosyltransferase: R615_03535; cob(I)alamin adenosyltransferase: R615_13880.
2) Adenosyl cobyrinate a,c diamide => Adenosyl cobyrinate hexaamide. Adenosyl cobyrinate a,c diamide + 4 L-Glutamine + 4 ATP + 4 H2O <=> Adenosyl cobyrinate hexaamide + 4 L-Glutamate + 4 Orthophosphate + 4 ADP (R05225, EC 6.3.5.10). Catalysed by adenosylcobyric acid synthase: R615_13890.
3) Adenosyl cobyrinate hexaamide => Adenosyl cobinamide. Reaction R07302. No gene is listed for this step.
4) Adenosyl cobinamide => Adenosyl cobinamide phosphate. Adenosyl cobinamide + ATP <=> Adenosyl cobinamide phosphate + ADP (R05221, EC 2.7.1.156). Catalysed by adenosylcobinamide kinase / adenosylcobinamide-phosphate guanylyltransferase: R615_13910. Alternatively: Adenosyl cobinamide + GTP <=> Adenosyl cobinamide phosphate + GDP (R06558, EC 2.7.1.156). Catalysed by adenosylcobinamide kinase / adenosylcobinamide-phosphate guanylyltransferase: R615_13910.
5) Adenosyl cobinamide phosphate => Adenosine-GDP-cobinamide. Adenosyl cobinamide phosphate + GTP <=> Adenosine-GDP-cobinamide + Diphosphate (R05222, EC 2.7.7.62). Catalysed by adenosylcobinamide kinase / adenosylcobinamide-phosphate guanylyltransferase: R615_13910.
6) New starting compound: Dimethylbenzimidazole => N1-(5-Phospho-alpha-D-ribosyl)-5,6-dimethylbenzimidazole. Nicotinate D-ribonucleotide + Dimethylbenzimidazole <=> Nicotinate + N1-(5-Phospho-alpha-D-ribosyl)-5,6-dimethylbenzimidazole + H+ (R04148, EC 2.4.2.21). Catalysed by nicotinate-nucleotide--dimethylbenzimidazole phosphoribosyltransferase: R615_13905.
7) N1-(5-Phospho-alpha-D-ribosyl)-5,6-dimethylbenzimidazole => alpha-Ribazole. N1-(5-Phospho-alpha-D-ribosyl)-5,6-dimethylbenzimidazole + H2O <=> alpha-Ribazole + Orthophosphate (R04594, EC 3.1.3.73). Catalysed by alpha-ribazole phosphatase: R615_13900.
8) Adenosine-GDP-cobinamide + alpha-Ribazole => Cobamide coenzyme. Cobamide coenzyme + GMP <=> Adenosine-GDP-cobinamide + alpha-Ribazole (R05223, EC 2.7.8.26). Catalysed by adenosylcobinamide-GDP ribazoletransferase: R615_13895.

## Further reactions
  Sirohydrochlorin => Cobalt-sirohydrochlorin. Sirohydrochlorin + Cobalt ion <=> Cobalt-sirohydrochlorin + 2 H+ (R05807, EC 4.99.1.3). Catalysed by sirohydrochlorin cobaltochelatase: R615_03655.
  Coproporphyrin III => Fe-coproporphyrin III. Fe-coproporphyrin III + 2 H+ <=> Coproporphyrin III + Fe2+ (R11329, EC 4.99.1.9). Catalysed by protoporphyrin/coproporphyrin ferrochelatase: R615_12980.
  Cob(I)yrinate a,c diamide => Adenosyl cobyrinate a,c diamide. Cob(I)yrinate a,c diamide + ATP <=> Adenosyl cobyrinate a,c diamide + Triphosphate (R05220, EC 2.5.1.17). Catalysed by cob(I)alamin adenosyltransferase: R615_03535; cob(I)alamin adenosyltransferase: R615_13880.
  Uroporphyrinogen I => Coproporphyrinogen I. Uroporphyrinogen I <=> Coproporphyrinogen I + 4 CO2 (R04972, EC 4.1.1.37). Catalysed by uroporphyrinogen decarboxylase: hemE.
  Fe2+ => Fe3+. Oxygen + 4 Fe2+ + 4 H+ <=> 4 Fe3+ + 2 H2O (R00078, EC 1.16.3.1). Catalysed by bacterioferritin: R615_12455, R615_12460.
  Cob(I)alamin => Cobamide coenzyme. ATP + Cob(I)alamin <=> Triphosphate + Cobamide coenzyme (R01492, EC 2.5.1.17). Catalysed by cob(I)alamin adenosyltransferase: R615_03535; cob(I)alamin adenosyltransferase: R615_13880.
  Cobinamide => Adenosyl cobinamide. ATP + Cobinamide <=> Triphosphate + Adenosyl cobinamide (R07268, EC 2.5.1.17). Catalysed by cob(I)alamin adenosyltransferase: R615_03535; cob(I)alamin adenosyltransferase: R615_13880.

## Modules complete in this genome
  Heme biosynthesis, plants and bacteria, glutamate => heme (M00121)
  Siroheme biosynthesis, glutamyl-tRNA => siroheme (M00846)
